One subsystem of Path2Models BMID000000140735, a genome-scale metabolic model of Alicyclobacillus acidocaldarius subsp. acidocaldarius (strain ATCC 27009 / DSM 446 / 104-1A): 2 reactions and 2 genes.
The model assigns no subsystems; reactions are grouped by the KEGG pathway of their KEGG reaction, so a group may be only a fragment of its pathway. Arrows are two-way because the pipeline did not curate directions.

reaction | equation | compartment | EC | gene rule | PMID
R05506 | CoA + 3-oxo-3-phenylpropionyl-CoA <-> acetyl-CoA(4-) + benzoyl-CoA | intracellular | 2.3.1.-, 2.3.1.16 | Aaci_1595 | -
R05440 | H(+) + NADH(2-) + ethylbenzene + dioxygen <-> cis-1,2-dihydro-3-ethylcatechol + NAD(+) | intracellular | 1.14.12.- | Aaci_0991 | -

Genes: Aaci_1595, Aaci_0991

Subsystem: Ethylbenzene degradation